One subsystem of AGORA2 Cutibacterium acnes HL044PA1, a genome-scale metabolic model of Cutibacterium acnes HL044PA1, version 2.01: 101 reactions and 11 genes.

1. 2-methylpropionyl-ACPmalonyl-[acyl-carrier-protein] C-acyltransferase (decarboxylating), EC 2.3.1.41
   2-methylpropionyl-ACP,isobutyryl-ACP + H+ + Malonyl-[acyl-carrier protein] → 4-methyl-3-oxo-pentanoyl-ACP + acyl carrier protein + CO2  (cytosol)
   Genes: HMPREF9607_RS09020 and HMPREF9607_RS09030

2. 4-methyl-3-oxo-pentanoyl-ACPNADP+ oxidoreductase, EC 1.1.1.100
   4-methyl-3-oxo-pentanoyl-ACP + H+ + NADPH ⇌ 4-methyl-3-hydroxy-pentanoyl-ACP + NADP+  (cytosol)
   Genes: HMPREF9607_RS01550 or HMPREF9607_RS05670 or HMPREF9607_RS07400 or HMPREF9607_RS00425

3. 3-methylbutanoyl-ACPmalonyl-[acyl-carrier-protein] C-acyltransferase (decarboxylating), EC 2.3.1.41
   3-methylbutanoyl-ACP,isovaleryl-ACP + H+ + Malonyl-[acyl-carrier protein] → 5-methyl-3-oxo-hexanoyl-ACP + acyl carrier protein + CO2  (cytosol)
   Genes: HMPREF9607_RS09030 and HMPREF9607_RS09020

4. 5-methyl-3-oxo-hexanoyl-ACPNADP+ oxidoreductase, EC 1.1.1.100
   5-methyl-3-oxo-hexanoyl-ACP + H+ + NADPH ⇌ 5-methyl-3-hydroxy-hexanoyl-ACP + NADP+  (cytosol)
   Genes: HMPREF9607_RS00425 or HMPREF9607_RS07400 or HMPREF9607_RS05670 or HMPREF9607_RS01550

5. 5-methyl-3-hydroxy-hexanoyl-ACP hydro-lyase, EC 4.2.1.59
   5-methyl-3-hydroxy-hexanoyl-ACP → 5-methyl-trans-hex-2-enoyl-ACP + H2O  (cytosol)

6. 5-methyl-trans-hex-2-enoyl-ACPNAD+ oxidoreductase (A-specific), EC 1.3.1.9
   5-methyl-trans-hex-2-enoyl-ACP + H+ + NADH → 5-methyl-hexanoyl-ACP + NAD+  (cytosol)
   Genes: HMPREF9607_RS00420

7. 5-methyl-hexanoyl-ACPmalonyl-[acyl-carrier-protein] C-acyltransferase (decarboxylating), EC 2.3.1.41
   5-methyl-hexanoyl-ACP + H+ + Malonyl-[acyl-carrier protein] → 7-methyl-3-oxo-octanoyl-ACP + acyl carrier protein + CO2  (cytosol)
   Genes: HMPREF9607_RS09030 and HMPREF9607_RS09020

8. 7-methyl-3-oxo-octanoyl-ACPNADP+ oxidoreductase, EC 1.1.1.100
   7-methyl-3-oxo-octanoyl-ACP + H+ + NADPH ⇌ 7-methyl-3-hydroxy-octanoyl-ACP + NADP+  (cytosol)
   Genes: HMPREF9607_RS01550 or HMPREF9607_RS05670 or HMPREF9607_RS07400 or HMPREF9607_RS00425

9. 7-methyl-3-hydroxy-octanoyl-ACP hydro-lyase, EC 4.2.1.59
   7-methyl-3-hydroxy-octanoyl-ACP → 7-methyl-trans-oct-2-enoyl-ACP + H2O  (cytosol)

10. 7-methyl-trans-oct-2-enoyl-ACPNAD+ oxidoreductase (A-specific), EC 1.3.1.9
   7-methyl-trans-oct-2-enoyl-ACP + H+ + NADH → 7-methyl-octanoyl-ACP + NAD+  (cytosol)
   Genes: HMPREF9607_RS00420

11. 7-methyl-octanoyl-ACPmalonyl-[acyl-carrier-protein] C-acyltransferase (decarboxylating), EC 2.3.1.41
   7-methyl-octanoyl-ACP + H+ + Malonyl-[acyl-carrier protein] → 9-methyl-3-oxo-decanoyl-ACP + acyl carrier protein + CO2  (cytosol)
   Genes: HMPREF9607_RS09020 and HMPREF9607_RS09030

12. 9-methyl-3-oxo-decanoyl-ACPNADP+ oxidoreductase, EC 1.1.1.100
   9-methyl-3-oxo-decanoyl-ACP + H+ + NADPH ⇌ 9-methyl-3-hydroxy-decanoyl-ACP + NADP+  (cytosol)
   Genes: HMPREF9607_RS00425 or HMPREF9607_RS01550 or HMPREF9607_RS07400 or HMPREF9607_RS05670

13. 9-methyl-3-hydroxy-decanoyl-ACP hydro-lyase, EC 4.2.1.59
   9-methyl-3-hydroxy-decanoyl-ACP → 9-methyl-trans-dec-2-enoyl-ACP + H2O  (cytosol)

14. 9-methyl-trans-dec-2-enoyl-ACPNAD+ oxidoreductase (A-specific), EC 1.3.1.9
   9-methyl-trans-dec-2-enoyl-ACP + H+ + NADH → 9-methyl-decanoyl-ACP + NAD+  (cytosol)
   Genes: HMPREF9607_RS00420

15. 9-methyl-decanoyl-ACPmalonyl-[acyl-carrier-protein] C-acyltransferase (decarboxylating), EC 2.3.1.41
   9-methyl-decanoyl-ACP + H+ + Malonyl-[acyl-carrier protein] → 11-methyl-3-oxo-dodecanoyl-ACP + acyl carrier protein + CO2  (cytosol)
   Genes: HMPREF9607_RS09030 and HMPREF9607_RS09020

16. 11-methyl-3-oxo-dodecanoyl-ACPNADP+ oxidoreductase, EC 1.1.1.100
   11-methyl-3-oxo-dodecanoyl-ACP + H+ + NADPH ⇌ 11-methyl-3-hydroxy-dodecanoyl-ACP + NADP+  (cytosol)
   Genes: HMPREF9607_RS01550 or HMPREF9607_RS07400 or HMPREF9607_RS05670 or HMPREF9607_RS00425

17. 11-methyl-3-hydroxy-dodecanoyl-ACP hydro-lyase, EC 4.2.1.59
   11-methyl-3-hydroxy-dodecanoyl-ACP → 11-methyl-trans-dodec-2-enoyl-ACP + H2O  (cytosol)

18. 11-methyl-trans-dodec-2-enoyl-ACPNAD+ oxidoreductase (A-specific), EC 1.3.1.9
   11-methyl-trans-dodec-2-enoyl-ACP + H+ + NADH → 11-methyl-dodecanoyl-ACP + NAD+  (cytosol)
   Genes: HMPREF9607_RS00420

19. 11-methyl-dodecanoyl-ACPmalonyl-[acyl-carrier-protein] C-acyltransferase (decarboxylating), EC 2.3.1.41
   11-methyl-dodecanoyl-ACP + H+ + Malonyl-[acyl-carrier protein] → 13-methyl-3-oxo-tetra-decanoyl-ACP + acyl carrier protein + CO2  (cytosol)
   Genes: HMPREF9607_RS09030 and HMPREF9607_RS09020

20. 13-methyl-3-oxo-tetra-decanoyl-ACPNADP+ oxidoreductase, EC 1.1.1.100
   13-methyl-3-oxo-tetra-decanoyl-ACP + H+ + NADPH ⇌ 13-methyl-3-hydroxy-tetra-decanoyl-ACP + NADP+  (cytosol)
   Genes: HMPREF9607_RS01550 or HMPREF9607_RS07400 or HMPREF9607_RS05670 or HMPREF9607_RS00425

21. 13-methyl-3-hydroxy-tetra-decanoyl-ACP hydro-lyase, EC 4.2.1.59
   13-methyl-3-hydroxy-tetra-decanoyl-ACP → 13-methyl-trans-tetra-dec-2-enoyl-ACP + H2O  (cytosol)

22. 13-methyl-trans-tetra-dec-2-enoyl-ACPNAD+ oxidoreductase (A-specific), EC 1.3.1.9
   13-methyl-trans-tetra-dec-2-enoyl-ACP + H+ + NADH → 13-methyl-tetra-decanoyl-ACP + NAD+  (cytosol)
   Genes: HMPREF9607_RS00420

23. 13-methyl-tetra-decanoyl-ACPmalonyl-[acyl-carrier-protein] C-acyltransferase (decarboxylating), EC 2.3.1.41
   13-methyl-tetra-decanoyl-ACP + H+ + Malonyl-[acyl-carrier protein] → 15-methyl-3-oxo-hexa-decanoyl-ACP + acyl carrier protein + CO2  (cytosol)
   Genes: HMPREF9607_RS09030 and HMPREF9607_RS09020

24. 15-methyl-3-oxo-hexa-decanoyl-ACPNADP+ oxidoreductase, EC 1.1.1.100
   15-methyl-3-oxo-hexa-decanoyl-ACP + H+ + NADPH ⇌ 15-methyl-3-hydroxy-hexa-decanoyl-ACP + NADP+  (cytosol)
   Genes: HMPREF9607_RS01550 or HMPREF9607_RS07400 or HMPREF9607_RS05670 or HMPREF9607_RS00425

25. 15-methyl-3-hydroxy-hexa-decanoyl-ACP hydro-lyase, EC 4.2.1.59
   15-methyl-3-hydroxy-hexa-decanoyl-ACP → 15-methyl-trans-hexa-dec-2-enoyl-ACP + H2O  (cytosol)

26. 15-methyl-trans-hexa-dec-2-enoyl-ACPNAD+ oxidoreductase (A-specific), EC 1.3.1.9
   15-methyl-trans-hexa-dec-2-enoyl-ACP + H+ + NADH → 15-methyl-hexa-decanoyl-ACP + NAD+  (cytosol)
   Genes: HMPREF9607_RS00420

27. 4-methyl-3-oxo-hexanoyl-ACPmalonyl-[acyl-carrier-protein] C-acyltransferase (decarboxylating), EC 2.3.1.41
   2-methylbutanoyl-ACP,2-methylbutyryl-ACP + H+ + Malonyl-[acyl-carrier protein] → 4-methyl-3-oxo-hexanoyl-ACP + acyl carrier protein + CO2  (cytosol)
   Genes: HMPREF9607_RS09030 and HMPREF9607_RS09020

28. 4-methyl-3-oxo-hexanoyl-ACPNADP+ oxidoreductase, EC 1.1.1.100
   4-methyl-3-oxo-hexanoyl-ACP + H+ + NADPH ⇌ 4-methyl-3-hydroxy-hexanoyl-ACP + NADP+  (cytosol)
   Genes: HMPREF9607_RS01550 or HMPREF9607_RS05670 or HMPREF9607_RS07400 or HMPREF9607_RS00425

29. 4-methyl-3-hydroxy-hexanoyl-ACP hydro-lyase, EC 4.2.1.59
   4-methyl-3-hydroxy-hexanoyl-ACP → 4-methyl-trans-hex-2-enoyl-ACP + H2O  (cytosol)

30. 4-methyl-trans-hex-2-enoyl-ACPNAD+ oxidoreductase (A-specific), EC 1.3.1.9
   4-methyl-trans-hex-2-enoyl-ACP + H+ + NADH → 4-methyl-hexanoyl-ACP + NAD+  (cytosol)
   Genes: HMPREF9607_RS00420

31. 4-methyl-hexanoyl-ACPmalonyl-[acyl-carrier-protein] C-acyltransferase (decarboxylating), EC 2.3.1.41
   4-methyl-hexanoyl-ACP + H+ + Malonyl-[acyl-carrier protein] → 6-methyl-3-oxo-octanoyl-ACP + acyl carrier protein + CO2  (cytosol)
   Genes: HMPREF9607_RS09030 and HMPREF9607_RS09020

32. 6-methyl-3-oxo-octanoyl-ACPNADP+ oxidoreductase, EC 1.1.1.100
   6-methyl-3-oxo-octanoyl-ACP + H+ + NADPH ⇌ 6-methyl-3-hydroxy-octanoyl-ACP + NADP+  (cytosol)
   Genes: HMPREF9607_RS00425 or HMPREF9607_RS05670 or HMPREF9607_RS07400 or HMPREF9607_RS01550

33. 6-methyl-3-hydroxy-octanoyl-ACP hydro-lyase, EC 4.2.1.59
   6-methyl-3-hydroxy-octanoyl-ACP → 6-methyl-trans-oct-2-enoyl-ACP + H2O  (cytosol)

34. 6-methyl-trans-oct-2-enoyl-ACPNAD+ oxidoreductase (A-specific), EC 1.3.1.9
   6-methyl-trans-oct-2-enoyl-ACP + H+ + NADH → 6-methyl-octanoyl-ACP + NAD+  (cytosol)
   Genes: HMPREF9607_RS00420

35. 6-methyl-octanoyl-ACPmalonyl-[acyl-carrier-protein] C-acyltransferase (decarboxylating), EC 2.3.1.41
   6-methyl-octanoyl-ACP + H+ + Malonyl-[acyl-carrier protein] → 8-methyl-3-oxo-decanoyl-ACP + acyl carrier protein + CO2  (cytosol)
   Genes: HMPREF9607_RS09030 and HMPREF9607_RS09020

36. 8-methyl-3-oxo-decanoyl-ACPNADP+ oxidoreductase, EC 1.1.1.100
   8-methyl-3-oxo-decanoyl-ACP + H+ + NADPH ⇌ 8-methyl-3-hydroxy-decanoyl-ACP + NADP+  (cytosol)
   Genes: HMPREF9607_RS00425 or HMPREF9607_RS01550 or HMPREF9607_RS05670 or HMPREF9607_RS07400

37. 8-methyl-3-hydroxy-decanoyl-ACP hydro-lyase, EC 4.2.1.59
   8-methyl-3-hydroxy-decanoyl-ACP → 8-methyl-trans-dec-2-enoyl-ACP + H2O  (cytosol)

38. 8-methyl-trans-dec-2-enoyl-ACPNAD+ oxidoreductase (A-specific), EC 1.3.1.9
   8-methyl-trans-dec-2-enoyl-ACP + H+ + NADH → 8-methyl-decanoyl-ACP + NAD+  (cytosol)
   Genes: HMPREF9607_RS00420

39. 8-methyl-decanoyl-ACPmalonyl-[acyl-carrier-protein] C-acyltransferase (decarboxylating), EC 2.3.1.41
   8-methyl-decanoyl-ACP + H+ + Malonyl-[acyl-carrier protein] → 10-methyl-3-oxo-dodecanoyl-ACP + acyl carrier protein + CO2  (cytosol)
   Genes: HMPREF9607_RS09020 and HMPREF9607_RS09030

40. 10-methyl-3-oxo-dodecanoyl-ACPNADP+ oxidoreductase, EC 1.1.1.100
   10-methyl-3-oxo-dodecanoyl-ACP + H+ + NADPH ⇌ 10-methyl-3-hydroxy-dodecanoyl-ACP + NADP+  (cytosol)
   Genes: HMPREF9607_RS05670 or HMPREF9607_RS07400 or HMPREF9607_RS01550 or HMPREF9607_RS00425

41. 10-methyl-3-hydroxy-dodecanoyl-ACP hydro-lyase, EC 4.2.1.59
   10-methyl-3-hydroxy-dodecanoyl-ACP → 10-methyl-trans-dodec-2-enoyl-ACP + H2O  (cytosol)

42. 10-methyl-trans-dodec-2-enoyl-ACPNAD+ oxidoreductase (A-specific), EC 1.3.1.9
   10-methyl-trans-dodec-2-enoyl-ACP + H+ + NADH → 10-methyl-dodecanoyl-ACP + NAD+  (cytosol)
   Genes: HMPREF9607_RS00420

43. 10-methyl-dodecanoyl-ACPmalonyl-[acyl-carrier-protein] C-acyltransferase (decarboxylating), EC 2.3.1.41
   10-methyl-dodecanoyl-ACP + H+ + Malonyl-[acyl-carrier protein] → 12-methyl-3-oxo-tetra-decanoyl-ACP + acyl carrier protein + CO2  (cytosol)
   Genes: HMPREF9607_RS09020 and HMPREF9607_RS09030

44. 12-methyl-3-oxo-tetra-decanoyl-ACPNADP+ oxidoreductase, EC 1.1.1.100
   12-methyl-3-oxo-tetra-decanoyl-ACP + H+ + NADPH ⇌ 12-methyl-3-hydroxy-tetra-decanoyl-ACP + NADP+  (cytosol)
   Genes: HMPREF9607_RS01550 or HMPREF9607_RS05670 or HMPREF9607_RS07400 or HMPREF9607_RS00425

45. 12-methyl-3-hydroxy-tetra-decanoyl-ACP hydro-lyase, EC 4.2.1.59
   12-methyl-3-hydroxy-tetra-decanoyl-ACP → 12-methyl-trans-tetra-dec-2-enoyl-ACP + H2O  (cytosol)

46. 12-methyl-trans-tetra-dec-2-enoyl-ACPNAD+ oxidoreductase (A-specific), EC 1.3.1.9
   12-methyl-trans-tetra-dec-2-enoyl-ACP + H+ + NADH → 12-methyl-tetra-decanoyl-ACP + NAD+  (cytosol)
   Genes: HMPREF9607_RS00420

47. 12-methyl-tetra-decanoyl-ACPmalonyl-[acyl-carrier-protein] C-acyltransferase (decarboxylating), EC 2.3.1.41
   12-methyl-tetra-decanoyl-ACP + H+ + Malonyl-[acyl-carrier protein] → 14-methyl-3-oxo-hexa-decanoyl-ACP + acyl carrier protein + CO2  (cytosol)
   Genes: HMPREF9607_RS09020 and HMPREF9607_RS09030

48. 14-methyl-3-oxo-hexa-decanoyl-ACPNADP+ oxidoreductase, EC 1.1.1.100
   14-methyl-3-oxo-hexa-decanoyl-ACP + H+ + NADPH ⇌ 14-methyl-3-hydroxy-hexa-decanoyl-ACP + NADP+  (cytosol)
   Genes: HMPREF9607_RS00425 or HMPREF9607_RS05670 or HMPREF9607_RS07400 or HMPREF9607_RS01550

49. 14-methyl-3-hydroxy-hexa-decanoyl-ACP hydro-lyase, EC 4.2.1.59
   14-methyl-3-hydroxy-hexa-decanoyl-ACP → 14-methyl-trans-hexa-dec-2-enoyl-ACP + H2O  (cytosol)

50. 14-methyl-trans-hexa-dec-2-enoyl-ACPNAD+ oxidoreductase (A-specific), EC 1.3.1.9
   14-methyl-trans-hexa-dec-2-enoyl-ACP + H+ + NADH → 14-methyl-hexa-decanoyl-ACP + NAD+  (cytosol)
   Genes: HMPREF9607_RS00420

51. enoyl-[acyl-carrier-protein] reductase (NADH) (n-C10:0), EC 1.3.1.9
   H+ + NADH + trans-Dec-2-enoyl-[acyl-carrier protein] → Decanoyl-ACP (n-C10:0ACP) + NAD+  (cytosol)
   Genes: HMPREF9607_RS00420

52. 3-oxoacyl-[acyl-carrier-protein] synthase (n-C12:0), EC 2.3.1.41
   Decanoyl-ACP (n-C10:0ACP) + H+ + Malonyl-[acyl-carrier protein] → 3-Oxododecanoyl-[acyl-carrier protein] + acyl carrier protein + CO2  (cytosol)
   Genes: HMPREF9607_RS09020 and HMPREF9607_RS09030

53. 3-oxoacyl-[acyl-carrier-protein] reductase (n-C12:0), EC 1.1.1.100
   3-Oxododecanoyl-[acyl-carrier protein] + H+ + NADPH ⇌ (R)-3-Hydroxydodecanoyl-[acyl-carrier protein] + NADP+  (cytosol)
   Genes: HMPREF9607_RS00425 or HMPREF9607_RS01550 or HMPREF9607_RS07400 or HMPREF9607_RS05670

54. 10-methyl-trans-undec-2-enoyl-ACPNAD+ oxidoreductase (A-specific), EC 1.3.1.9
   10-methyl-trans-undec-2-enoyl-ACP + H+ + NADH → 10-methyl-undecanoyl-ACP + NAD+  (cytosol)
   Genes: HMPREF9607_RS00420

55. 10-methyl-undecanoyl-ACPmalonyl-[acyl-carrier-protein] C-acyltransferase (decarboxylating), EC 2.3.1.41
   10-methyl-undecanoyl-ACP + H+ + Malonyl-[acyl-carrier protein] → 12-methyl-3-oxo-tridecanoyl-ACP + acyl carrier protein + CO2  (cytosol)
   Genes: HMPREF9607_RS09030 and HMPREF9607_RS09020

56. 12-methyl-3-oxo-tridecanoyl-ACPNADP+ oxidoreductase, EC 1.1.1.100
   12-methyl-3-oxo-tridecanoyl-ACP + H+ + NADPH ⇌ 12-methyl-3-hydroxy-tridecanoyl-ACP + NADP+  (cytosol)
   Genes: HMPREF9607_RS01550 or HMPREF9607_RS05670 or HMPREF9607_RS07400 or HMPREF9607_RS00425

57. enoyl-[acyl-carrier-protein] reductase (NADH) (n-C12:0), EC 1.3.1.9
   H+ + NADH + trans-Dodec-2-enoyl-[acyl-carrier protein] → Dodecanoyl-ACP (n-C12:0ACP) + NAD+  (cytosol)
   Genes: HMPREF9607_RS00420

58. 3-oxoacyl-[acyl-carrier-protein] synthase (n-C14:0), EC 2.3.1.41
   Dodecanoyl-ACP (n-C12:0ACP) + H+ + Malonyl-[acyl-carrier protein] → 3-Oxotetradecanoyl-[acyl-carrier protein] + acyl carrier protein + CO2  (cytosol)
   Genes: HMPREF9607_RS09020 and HMPREF9607_RS09030

59. 3-oxoacyl-[acyl-carrier-protein] reductase (n-C14:0), EC 1.1.1.100
   3-Oxotetradecanoyl-[acyl-carrier protein] + H+ + NADPH ⇌ (R)-3-Hydroxytetradecanoyl-[acyl-carrier protein] + NADP+  (cytosol)
   Genes: HMPREF9607_RS00425 or HMPREF9607_RS01550 or HMPREF9607_RS05670 or HMPREF9607_RS07400

60. 12-methyl-trans-tridec-2-enoyl-ACPNAD+ oxidoreductase (A-specific), EC 1.3.1.9
   12-methyl-trans-tridec-2-enoyl-ACP + H+ + NADH → 12-methyl-tridecanoyl-ACP + NAD+  (cytosol)
   Genes: HMPREF9607_RS00420

61. 12-methyl-tridecanoyl-ACPmalonyl-[acyl-carrier-protein] C-acyltransferase (decarboxylating), EC 2.3.1.41
   12-methyl-tridecanoyl-ACP + H+ + Malonyl-[acyl-carrier protein] → 14-methyl-3-oxo-pentadecanoyl-ACP + acyl carrier protein + CO2  (cytosol)
   Genes: HMPREF9607_RS09030 and HMPREF9607_RS09020

62. 14-methyl-3-oxo-pentadecanoyl-ACPNADP+ oxidoreductase, EC 1.1.1.100
   14-methyl-3-oxo-pentadecanoyl-ACP + H+ + NADPH ⇌ 14-methyl-3-hydroxy-pentadecanoyl-ACP + NADP+  (cytosol)
   Genes: HMPREF9607_RS00425 or HMPREF9607_RS07400 or HMPREF9607_RS05670 or HMPREF9607_RS01550

63. enoyl-[acyl-carrier-protein] reductase (NADH) (n-C14:0), EC 1.3.1.9
   H+ + NADH + trans-Tetradec-2-enoyl-[acyl-carrier protein] → Myristoyl-ACP (n-C14:0ACP) + NAD+  (cytosol)
   Genes: HMPREF9607_RS00420

64. 3-oxoacyl-[acyl-carrier-protein] synthase (n-C16:0), EC 2.3.1.41
   H+ + Malonyl-[acyl-carrier protein] + Myristoyl-ACP (n-C14:0ACP) → 3-Oxohexadecanoyl-[acyl-carrier protein] + acyl carrier protein + CO2  (cytosol)
   Genes: HMPREF9607_RS09030 and HMPREF9607_RS09020

65. 3-oxoacyl-[acyl-carrier-protein] reductase (n-C16:0), EC 1.1.1.100
   3-Oxohexadecanoyl-[acyl-carrier protein] + H+ + NADPH ⇌ R-3-hydroxypalmitoyl-[acyl-carrier protein] + NADP+  (cytosol)
   Genes: HMPREF9607_RS01550 or HMPREF9607_RS05670 or HMPREF9607_RS07400 or HMPREF9607_RS00425

66. 14-methyl-trans-pentadec-2-enoyl-ACPNAD+ oxidoreductase (A-specific), EC 1.3.1.9
   14-methyl-trans-pentadec-2-enoyl-ACP + H+ + NADH → 14-methyl-pentadecanoyl-ACP + NAD+  (cytosol)
   Genes: HMPREF9607_RS00420

67. enoyl-[acyl-carrier-protein] reductase (NADH) (n-C16:0), EC 1.3.1.9
   H+ + NADH + trans-Hexadec-2-enoyl-[acyl-carrier protein] → NAD+ + Palmitoyl-ACP (n-C16:0ACP)  (cytosol)
   Genes: HMPREF9607_RS00420

68. 3-oxoacyl-[acyl-carrier-protein] synthase (n-C18:0), EC 2.3.1.41
   H+ + Malonyl-[acyl-carrier protein] + Palmitoyl-ACP (n-C16:0ACP) → 3-Oxooctadecanoyl-[acyl-carrier protein] + acyl carrier protein + CO2  (cytosol)
   Genes: HMPREF9607_RS09020 and HMPREF9607_RS09030

69. 3-oxoacyl-[acyl-carrier-protein] reductase (n-C18:0), EC 1.1.1.100
   3-Oxooctadecanoyl-[acyl-carrier protein] + H+ + NADPH ⇌ (R)-3-Hydroxyoctadecanoyl-[acyl-carrier protein] + NADP+  (cytosol)
   Genes: HMPREF9607_RS00425 or HMPREF9607_RS01550 or HMPREF9607_RS05670 or HMPREF9607_RS07400

70. enoyl-[acyl-carrier-protein] reductase (NADH) (n-C18:0), EC 1.3.1.9
   H+ + NADH + trans-octadec-2-enoyl-[acyl-carrier protein] → NAD+ + Octadecanoyl-ACP (n-C18:0ACP)  (cytosol)
   Genes: HMPREF9607_RS00420

71. enoyl-[acyl-carrier-protein] reductase (NADH) (n-C4:0), EC 1.3.1.9
   But-2-enoyl-[acyl-carrier protein] + H+ + NADH → Butyryl-ACP (n-C4:0ACP) + NAD+  (cytosol)
   Genes: HMPREF9607_RS00420

72. 3-oxoacyl-[acyl-carrier-protein] synthase (n-C6:0), EC 2.3.1.41
   Butyryl-ACP (n-C4:0ACP) + H+ + Malonyl-[acyl-carrier protein] → 3-Oxohexanoyl-[acyl-carrier protein] + acyl carrier protein + CO2  (cytosol)
   Genes: HMPREF9607_RS09030 and HMPREF9607_RS09020

73. 3-oxoacyl-[acyl-carrier-protein] reductase (n-C6:0), EC 1.1.1.100
   3-Oxohexanoyl-[acyl-carrier protein] + H+ + NADPH ⇌ (R)-3-Hydroxyhexanoyl-[acyl-carrier protein] + NADP+  (cytosol)
   Genes: HMPREF9607_RS00425 or HMPREF9607_RS01550 or HMPREF9607_RS07400 or HMPREF9607_RS05670

74. 4-methyl-trans-pent-2-enoyl-ACPNAD+ oxidoreductase (A-specific), EC 1.3.1.9
   4-methyl-trans-pent-2-enoyl-ACP + H+ + NADH → 4-methyl-pentanoyl-ACP + NAD+  (cytosol)
   Genes: HMPREF9607_RS00420

75. 4-methyl-pentanoyl-ACPmalonyl-[acyl-carrier-protein] C-acyltransferase (decarboxylating), EC 2.3.1.41
   4-methyl-pentanoyl-ACP + H+ + Malonyl-[acyl-carrier protein] → 6-methyl-3-oxo-heptanoyl-ACP + acyl carrier protein + CO2  (cytosol)
   Genes: HMPREF9607_RS09030 and HMPREF9607_RS09020

76. 6-methyl-3-oxo-heptanoyl-ACPNADP+ oxidoreductase, EC 1.1.1.100
   6-methyl-3-oxo-heptanoyl-ACP + H+ + NADPH ⇌ 6-methyl-3-hydroxy-heptanoyl-ACP + NADP+  (cytosol)
   Genes: HMPREF9607_RS07400 or HMPREF9607_RS05670 or HMPREF9607_RS01550 or HMPREF9607_RS00425

77. enoyl-[acyl-carrier-protein] reductase (NADH) (n-C6:0), EC 1.3.1.9
   H+ + NADH + trans-Hex-2-enoyl-[acyl-carrier protein] → Hexanoyl-ACP (n-C6:0ACP) + NAD+  (cytosol)
   Genes: HMPREF9607_RS00420

78. 3-oxoacyl-[acyl-carrier-protein] synthase (n-C8:0), EC 2.3.1.41
   H+ + Hexanoyl-ACP (n-C6:0ACP) + Malonyl-[acyl-carrier protein] → 3-Oxooctanoyl-[acyl-carrier protein] + acyl carrier protein + CO2  (cytosol)
   Genes: HMPREF9607_RS09020 and HMPREF9607_RS09030

79. 3-oxoacyl-[acyl-carrier-protein] reductase (n-C8:0), EC 1.1.1.100
   3-Oxooctanoyl-[acyl-carrier protein] + H+ + NADPH ⇌ (R)-3-Hydroxyoctanoyl-[acyl-carrier protein] + NADP+  (cytosol)
   Genes: HMPREF9607_RS01550 or HMPREF9607_RS05670 or HMPREF9607_RS07400 or HMPREF9607_RS00425

80. 6-methyl-trans-hept-2-enoyl-ACPNAD+ oxidoreductase (A-specific), EC 1.3.1.9
   6-methyl-trans-hept-2-enoyl-ACP + H+ + NADH → 6-methyl-heptanoyl-ACP + NAD+  (cytosol)
   Genes: HMPREF9607_RS00420

81. 6-methyl-heptanoyl-ACPmalonyl-[acyl-carrier-protein] C-acyltransferase (decarboxylating), EC 2.3.1.41
   6-methyl-heptanoyl-ACP + H+ + Malonyl-[acyl-carrier protein] → 8-methyl-3-oxo-nonanoyl-ACP + acyl carrier protein + CO2  (cytosol)
   Genes: HMPREF9607_RS09030 and HMPREF9607_RS09020

82. 8-methyl-3-oxo-nonanoyl-ACPNADP+ oxidoreductase, EC 1.1.1.100
   8-methyl-3-oxo-nonanoyl-ACP + H+ + NADPH ⇌ 8-methyl-3-hydroxy-nonanoyl-ACP + NADP+  (cytosol)
   Genes: HMPREF9607_RS07400 or HMPREF9607_RS05670 or HMPREF9607_RS01550 or HMPREF9607_RS00425

83. enoyl-[acyl-carrier-protein] reductase (NADH) (n-C8:0), EC 1.3.1.9
   H+ + NADH + trans-Oct-2-enoyl-[acyl-carrier protein] → NAD+ + Octanoyl-ACP (n-C8:0ACP)  (cytosol)
   Genes: HMPREF9607_RS00420

84. 3-oxoacyl-[acyl-carrier-protein] synthase (n-C10:0), EC 2.3.1.41
   H+ + Malonyl-[acyl-carrier protein] + Octanoyl-ACP (n-C8:0ACP) → 3-Oxodecanoyl-[acyl-carrier protein] + acyl carrier protein + CO2  (cytosol)
   Genes: HMPREF9607_RS09020 and HMPREF9607_RS09030

85. 3-oxoacyl-[acyl-carrier-protein] reductase (n-C10:0), EC 1.1.1.100
   3-Oxodecanoyl-[acyl-carrier protein] + H+ + NADPH ⇌ (R)-3-Hydroxydecanoyl-[acyl-carrier protein] + NADP+  (cytosol)
   Genes: HMPREF9607_RS00425 or HMPREF9607_RS01550 or HMPREF9607_RS05670 or HMPREF9607_RS07400

86. 8-methyl-trans-non-2-enoyl-ACPNAD+ oxidoreductase (A-specific), EC 1.3.1.9
   8-methyl-trans-non-2-enoyl-ACP + H+ + NADH → 8-methyl-nonanoyl-ACP + NAD+  (cytosol)
   Genes: HMPREF9607_RS00420

87. 8-methyl-nonanoyl-ACPmalonyl-[acyl-carrier-protein] C-acyltransferase (decarboxylating), EC 2.3.1.41
   8-methyl-nonanoyl-ACP + H+ + Malonyl-[acyl-carrier protein] → 10-methyl-3-oxo-undecanoyl-ACP + acyl carrier protein + CO2  (cytosol)
   Genes: HMPREF9607_RS09020 and HMPREF9607_RS09030

88. 10-methyl-3-oxo-undecanoyl-ACPNADP+ oxidoreductase, EC 1.1.1.100
   10-methyl-3-oxo-undecanoyl-ACP + H+ + NADPH ⇌ 10-methyl-3-hydroxy-undecanoyl-ACP + NADP+  (cytosol)
   Genes: HMPREF9607_RS01550 or HMPREF9607_RS05670 or HMPREF9607_RS07400 or HMPREF9607_RS00425

89. Fatty-Acid- Coenzyme A Ligase (Tetradecanoate), EC 6.2.1.3
   ATP + CoA + tetradecanoate (n-C14:0) → AMP + Diphosphate + Tetradecanoyl-CoA (n-C14:0CoA)  (cytosol)
   Genes: HMPREF9607_RS00800 or HMPREF9607_RS12355 or HMPREF9607_RS04170 or HMPREF9607_RS12360

90. C160 Fatty Acid Activation, EC 6.2.1.3
   ATP + CoA + Hexadecanoate (n-C16:0) → AMP + Palmitoyl-CoA (n-C16:0CoA) + Diphosphate  (cytosol)
   Genes: HMPREF9607_RS00800 or HMPREF9607_RS12355 or HMPREF9607_RS12360 or HMPREF9607_RS04170

91. Fatty-Acid- Coenzyme A Ligase (Hexadecenoate)
   ATP + CoA + Hexadecenoate (n-C16:1) ⇌ AMP + Hexadecenoyl-CoA (n-C16:1CoA) + Diphosphate  (cytosol)
   Genes: HMPREF9607_RS00800 or HMPREF9607_RS12355 or HMPREF9607_RS12360 or HMPREF9607_RS04170

92. C180 Fatty Acid Activation, EC 6.2.1.3
   ATP + CoA + octadecanoate (n-C18:0) → AMP + Diphosphate + Stearoyl-CoA (n-C18:0CoA)  (cytosol)
   Genes: HMPREF9607_RS00800 or HMPREF9607_RS12355 or HMPREF9607_RS04170 or HMPREF9607_RS12360

93. C181 Fatty Acid Activation, EC 6.2.1.3
   ATP + CoA + octadecenoate (n-C18:1) → AMP + Octadecenoyl-CoA (n-C18:1CoA) + Diphosphate  (cytosol)
   Genes: HMPREF9607_RS12355 or HMPREF9607_RS04170 or HMPREF9607_RS12360 or HMPREF9607_RS00800

94. fatty-acid--CoA ligase (ANTEISO15), EC 6.2.1.3
   ATP + CoA + Fatty acid (Anteiso-C15:0) ⇌ fa4coa,Anteiso-C15:0 CoA Anteisopentadecanoyl-CoA + AMP + Diphosphate  (cytosol)
   Genes: HMPREF9607_RS00800 or HMPREF9607_RS12355 or HMPREF9607_RS04170 or HMPREF9607_RS12360

95. fatty-acid--CoA ligase (ANTEISO17), EC 6.2.1.3
   ATP + CoA + Fatty acid (Anteiso-C17:0) ⇌ fa12coa,Anteiso-C17:0 CoA Anteisoheptadecanoyl-CoA + AMP + Diphosphate  (cytosol)
   Genes: HMPREF9607_RS12355 or HMPREF9607_RS04170 or HMPREF9607_RS12360 or HMPREF9607_RS00800

96. fatty-acid--CoA ligase (ISO14), EC 6.2.1.3
   ATP + CoA + Fatty acid (Iso-C14:0) ⇌ AMP + fa1coa,Iso-C14:0 CoA Isotetradecanoyl-CoA + Diphosphate  (cytosol)
   Genes: HMPREF9607_RS00800 or HMPREF9607_RS12360 or HMPREF9607_RS04170 or HMPREF9607_RS12355

97. fatty-acid--CoA ligase (ISO15), EC 6.2.1.3
   ATP + CoA + Fatty acid (Iso-C15:0) ⇌ AMP + fa3coa,Iso-C15:0 CoA Isopentadecanoyl-CoA + Diphosphate  (cytosol)
   Genes: HMPREF9607_RS00800 or HMPREF9607_RS12360 or HMPREF9607_RS04170 or HMPREF9607_RS12355

98. fatty-acid--CoA ligase (ISO16), EC 6.2.1.3
   ATP + CoA + Fatty acid (iso-C16:0) ⇌ AMP + fa6coa,Iso-C16:0 CoA Isohexadecanoyl-CoA + Diphosphate  (cytosol)
   Genes: HMPREF9607_RS00800 or HMPREF9607_RS04170 or HMPREF9607_RS12360 or HMPREF9607_RS12355

99. fatty-acid--CoA ligase (ISO17), EC 6.2.1.3
   ATP + CoA + Fatty acid (Iso-C17:0) ⇌ AMP + fa11coa, Iso-C17:0 CoA Isoheptadecanoyl-CoA + Diphosphate  (cytosol)
   Genes: HMPREF9607_RS00800 or HMPREF9607_RS12360 or HMPREF9607_RS04170 or HMPREF9607_RS12355

100. beta-ketoacyl-ACP synthase, EC 2.3.1.41
   Acetyl-ACP + H+ + Malonyl-[acyl-carrier protein] → acyl carrier protein + Acetoacetyl-ACP + CO2  (cytosol)
   Genes: HMPREF9607_RS09030 and HMPREF9607_RS09020

101. 3-oxoacyl-[acyl-carrier-protein] reductase (n-C4:0), EC 1.1.1.100
   Acetoacetyl-ACP + H+ + NADPH ⇌ (3R)-3-Hydroxyacyl-[acyl-carrier protein] + NADP+  (cytosol)
   Genes: HMPREF9607_RS00425 or HMPREF9607_RS05670 or HMPREF9607_RS07400 or HMPREF9607_RS01550

Subsystem: Fatty acid synthesis